indole-3-acetate biosynthesis V (bacteria and fungi) in an organism or community that the file does not name
Subsystem of MJR8396C (wtscott31/megasphaera-mjr8396c-gem), a genome-scale metabolic model of an organism or community that the file does not name. It holds 8 reactions and 1 gene.

- 2 H2O + H+ + 4-Amino-4-cyanobutanoic acid → NH3 + L-Glutamate in the cytosol. gamma-Amino-gamma-cyanobutanoate aminohydrolase (EC 3.5.5.1), encoded by KQ958195_1_15.
- 2 H2O + 3-Indoleacetonitrile → NH3 + Indoleacetate in the cytosol. 3-Indoleacetonitrile aminohydrolase (EC 3.5.5.1), encoded by KQ958195_1_15.
- 2 H2O + H+ + alpha-Aminopropiononitrile ⇌ NH3 + Alanine in the cytosol. alpha-Aminopropiononitrile aminohydrolase (EC 3.5.5.1), encoded by KQ958195_1_15.
- 2 H2O + Cyanobenzene → NH3 + Benzoate in the cytosol. Nitrile aminohydrolase (EC 3.5.5.1), encoded by KQ958195_1_15.
- 2 H2O + H+ + Benzyl cyanide → NH3 + PACT in the cytosol. phenylacetonitrile aminohydrolase (EC 3.5.5.1), encoded by KQ958195_1_15.
- 2 H2O + H+ + alpha-Aminopropiononitrile ⇌ NH3 + L-Alanine in the cytosol. alpha-Aminopropiononitrile aminohydrolase (EC 3.5.5.1), encoded by KQ958195_1_15.
- 2 H2O + H+ + 4-Amino-4-cyanobutanoic acid ⇌ NH3 + D-Glutamate in the cytosol. gamma-Amino-gamma-cyanobutanoate aminohydrolase (EC 3.5.5.1), encoded by KQ958195_1_15.
- 2 H2O + H+ + alpha-Aminopropiononitrile ⇌ NH3 + D-Alanine in the cytosol. alpha-Aminopropiononitrile aminohydrolase (EC 3.5.5.1), encoded by KQ958195_1_15.